One subsystem of Path2Models BMID000000141345, a genome-scale metabolic model of Rickettsia rickettsii (strain Iowa): 2 reactions and 2 genes.
The model assigns no subsystems; reactions are grouped by the KEGG pathway of their KEGG reaction, so a group may be only a fragment of its pathway. Arrows are two-way because the pipeline did not curate directions.

- H2O + 1D-myo-inositol 3-phosphate(2-) <-> myo-inositol + phosphate in the intracellular. 1D-myo-Inositol 3-phosphate phosphohydrolase (EC 3.1.3.25), encoded by RrIowa_0391.
- H(+) + dTDP-4-dehydro-6-deoxy-L-mannose(2-) + NADPH <-> NADP(+) + dTDP-6-deoxy-beta-L-mannose in the intracellular. dTDP-6-deoxy-L-talose:NADP+ 4-oxidoreductase (EC 1.1.1.133, 1.1.1.134), encoded by RrIowa_0546.

Subsystem: Streptomycin biosynthesis